One subsystem of Path2Models BMID000000141665, a genome-scale metabolic model of Anaplasma marginale (strain St. Maries): 3 reactions and 9 genes.
The model assigns no subsystems; reactions are grouped by the KEGG pathway of their KEGG reaction, so a group may be only a fragment of its pathway. Arrows are two-way because the pipeline did not curate directions.

1. Succinate:ubiquinone oxidoreductase, EC 1.3.5.1
   succinate(2-) + Ubiquinone <=> Ubiquinol + fumarate(2-)  (intracellular)
   Genes: AM168 or AM169 or AM290 or AM292

2. Acetyl-CoA:formate C-acetyltransferase, EC 1.97.1.4, 2.3.1.54
   CoA + pyruvate <=> acetyl-CoA(4-) + formate  (intracellular)
   Genes: AM101 or AM1192 or AM1351 or AM215 or AM797

3. pyruvate:ferredoxin 2-oxidoreductase (CoA-acetylating), EC 1.2.7.-, 1.2.7.1
   H(+) + CO(2) + reduced ferredoxin + acetyl-CoA(4-) <=> CoA + oxidized ferredoxin + pyruvate  (intracellular)
   Genes: AM101 or AM1192 or AM1351 or AM215 or AM797

Genes: AM101, AM1192, AM1351, AM215, AM797, AM168, AM169, AM290, AM292

Subsystem: Butanoate metabolism